Cardiolipin Biosynthesis CL(10:0/17:0/i-19:0/i-20:0) (SMP0600420)

Organism: Rattus norvegicus
Category: Metabolite Pathway / Metabolic
Propagated by homology from SMP0178559

Summary
Cardiolipin (CL) is an important component of the inner mitochondrial membrane where it constitutes about 20% of the total lipid composition. It is essential for the optimal function of numerous enzymes that are involved in mitochondrial energy metabolism (Wikipedia). Cardiolipin biosynthesis occurs mainly in the mitochondria, but there also exists an alternative synthesis route for CDP-diacylglycerol that takes place in the endoplasmic reticulum. This second route may supplement this pathway. All membrane-localized enzymes are coloured dark green in the image. First, dihydroxyacetone phosphate (or glycerone phosphate) from glycolysis is used by the cytosolic enzyme glycerol-3-phosphate dehydrogenase [NAD(+)] to synthesize sn-glycerol 3-phosphate. Second, the mitochondrial outer membrane enzyme glycerol-3-phosphate acyltransferase esterifies an acyl-group to the sn-1 position of sn-glycerol 3-phosphate to form 1-acyl-sn-glycerol 3-phosphate (lysophosphatidic acid or LPA). Third, the enzyme 1-acyl-sn-glycerol-3-phosphate acyltransferase converts LPA into phosphatidic acid (PA or 1,2-diacyl-sn-glycerol 3-phosphate) by esterifying an acyl-group to the sn-2 position of the glycerol backbone. PA is then transferred to the inner mitochondrial membrane to continue cardiolipin synthesis. Fourth, magnesium-dependent phosphatidate cytidylyltransferase catalyzes the conversion of PA into CDP-diacylglycerol. Fifth, CDP-diacylglycerol--glycerol-3-phosphate 3-phosphatidyltransferase synthesizes phosphatidylglycerophosphate (PGP). Sixth, phosphatidylglycerophosphatase and protein-tyrosine phosphatase dephosphorylates PGP to form phosphatidylglycerol (PG). Last, cardiolipin synthase catalyzes the synthesis of cardiolipin by transferring a phosphatidyl group from a second CDP-diacylglycerol to PG. It requires a divalent metal cation cofactor.

References
PMID 15057822, PMID 22673903, PMID 15489334, PMID 15632090